Nitrogen metabolism in an organism or community that the file does not name
Subsystem of bg11-EX_photon_e:127.48-EX_fe2_e:6.61eminus05-EX_fe3_e:6.02eminus05-deletion_IsiA_28h_mv_30Context_Model (extrevaro/e-merlin), a genome-scale metabolic model of an organism or community that the file does not name. It holds 6 reactions and 6 genes.
The model file names no subsystems; reactions are grouped by the subsystem or pathway that their identifiers have in BiGG, VMH, KEGG or MetaCyc, so a group may be only a fragment of its pathway.

- ATP C10H12N5O13P3 + CO2 + Ammonium -> ADP C10H12N5O10P2 + 2 H+ + Carbamoyl phosphate in the cytosol. Carbamate kinase (EC 2.7.2.2), encoded by SGL_RS18255.
- Nicotinamide adenine dinucleotide - reduced + CO2 + Ammonium + 5,10-Methylenetetrahydrofolate -> Nicotinamide adenine dinucleotide + 5,6,7,8-Tetrahydrofolate + Glycine in the cytosol. Glycine cleavage system, cytosol (EC 1.4.4.2, 1.8.1.4, 2.1.2.10), encoded by SGL_RS12745.
- 2 H+ + 2-Oxoglutarate + 2 Reduced ferredoxin + L-Glutamine -> 2 L-Glutamate + 2 Oxidized ferredoxin in the cytosol. L-glutamate ferredoxin oxidoreductase (EC 1.4.7.1), encoded by SGL_RS17380.
- 2 H+ + 2 Reduced ferredoxin + Nitrate -> H2O + 2 Oxidized ferredoxin + Nitrite in the cytosol. Ferredoxin-nitrate reductase (EC 1.7.7.2), encoded by SGL_RS06575.
- 8 H+ + 6 Reduced ferredoxin + Nitrite -> 2 H2O + Ammonium + 6 Oxidized ferredoxin in the cytosol. Ferredoxin-Nitrite Reductase (EC 1.7.7.1), encoded by SGL_RS14775.
- 3 H+ + Bicarbonate + Cyanate -> 2 CO2 + Ammonium in the cytosol. Cyanate aminohydrolase (EC 4.2.1.104), encoded by SGL_RS14780.